# Biosynthesis of cofactors - Polynucleobacter sp. SHI8
KEGG pathway poln01240
Organism: Polynucleobacter sp. SHI8 (Prokaryotes > Bacteria > Betaproteobacteria > Polynucleobacter)
Projected from a reference pathway through KEGG orthologs, so not all of it need apply to this organism.
Only part of this genome's gene assignments is listed here.
Class: Pathway map

Heme biosynthesis, plants and bacteria, glutamate => heme (module M00121, complete in this genome)
1. L-Glutamate => L-Glutamyl-tRNA(Glu). tRNA(Glu) + L-Glutamate + ATP <=> L-Glutamyl-tRNA(Glu) + Diphosphate + AMP (R05578, EC 6.1.1.17). Catalysed by glutamyl-tRNA synthetase: gltX (PSHI8_08980).
2. L-Glutamyl-tRNA(Glu) => (S)-4-Amino-5-oxopentanoate. L-Glutamyl-tRNA(Glu) + NADPH + H+ <=> (S)-4-Amino-5-oxopentanoate + tRNA(Glu) + NADP+ (R04109, EC 1.2.1.70). Catalysed by glutamyl-tRNA reductase: hemA_1 (PSHI8_01530), hemA_2 (PSHI8_19030).
3. (S)-4-Amino-5-oxopentanoate => 5-Aminolevulinate. 5-Aminolevulinate <=> (S)-4-Amino-5-oxopentanoate (R02272, EC 5.4.3.8). Catalysed by glutamate-1-semialdehyde 2,1-aminomutase: hemL (PSHI8_02610).
4. 5-Aminolevulinate => Porphobilinogen. 2 5-Aminolevulinate <=> Porphobilinogen + 2 H2O (R00036, EC 4.2.1.24). Catalysed by porphobilinogen synthase: hemB (PSHI8_00830).
5. Porphobilinogen => Hydroxymethylbilane. 4 Porphobilinogen + H2O <=> Hydroxymethylbilane + 4 Ammonia (R00084, EC 2.5.1.61). Catalysed by hydroxymethylbilane synthase: hemC_1 (PSHI8_05910), hemC_2 (PSHI8_19480).
6. Hydroxymethylbilane => Uroporphyrinogen III. Reaction R03165.
7. Uroporphyrinogen III => Coproporphyrinogen III. Uroporphyrinogen III <=> Coproporphyrinogen III + 4 CO2 (R03197, EC 4.1.1.37). Catalysed by uroporphyrinogen decarboxylase: hemE_1 (PSHI8_00260), hemE_2 (PSHI8_19470).
8. Coproporphyrinogen III => Protoporphyrinogen IX. Coproporphyrinogen III + Oxygen <=> Protoporphyrinogen IX + 2 CO2 + 2 H2O (R03220, EC 1.3.3.3). Catalysed by coproporphyrinogen III oxidase: hemF (PSHI8_05400).
9. Protoporphyrinogen IX => Protoporphyrin. Reaction R03222 or R09489 or R12605.
10. Protoporphyrin => Heme. Protoporphyrin + Fe2+ <=> Heme + 2 H+ (R00310, EC 4.98.1.1). Catalysed by protoporphyrin/coproporphyrin ferrochelatase: hemH (PSHI8_20380).

Pyrimidine ribonucleotide biosynthesis, UMP => UDP/UTP,CDP/CTP (module M00052, complete in this genome)
1. UMP <=> UDP. ATP + UMP <=> ADP + UDP (R00158, EC 2.7.4.22). Catalysed by uridylate kinase: pyrH (PSHI8_12510).
2. UDP <=> UTP. ATP + UDP <=> ADP + UTP (R00156, EC 2.7.4.6). Catalysed by nucleoside-diphosphate kinase: ndk (PSHI8_09790).
3. UTP => CTP. ATP + UTP + Ammonia <=> ADP + Orthophosphate + CTP (R00571, EC 6.3.4.2). Catalysed by CTP synthase: pyrG (PSHI8_08920). Alternatively: ATP + UTP + L-Glutamine + H2O <=> ADP + Orthophosphate + CTP + L-Glutamate (R00573, EC 6.3.4.2). Catalysed by CTP synthase: pyrG.
4. CTP <=> CDP. ATP + CDP <=> ADP + CTP (R00570, EC 2.7.4.6). Catalysed by nucleoside-diphosphate kinase: ndk.

NAD biosynthesis, aspartate => quinolinate => NAD (module M00115, complete in this genome)
1. L-Aspartate => Iminoaspartate. L-Aspartate + Oxygen <=> Iminoaspartate + Hydrogen peroxide (R00481, EC 1.4.3.16). Catalysed by L-aspartate oxidase: nadB (PSHI8_17200).
2. Iminoaspartate => Quinolinate. Quinolinate + 2 H2O + Orthophosphate <=> Iminoaspartate + Glycerone phosphate (R04292, EC 2.5.1.72). Catalysed by quinolinate synthase: nadA (PSHI8_17180).
3. Quinolinate => Nicotinate D-ribonucleotide. Nicotinate D-ribonucleotide + Diphosphate + CO2 <=> Quinolinate + 5-Phospho-alpha-D-ribose 1-diphosphate (R03348, EC 2.4.2.19). Catalysed by nicotinate-nucleotide pyrophosphorylase (carboxylating): nadC (PSHI8_17190).
4. Nicotinate D-ribonucleotide => Deamino-NAD+. ATP + Nicotinate D-ribonucleotide <=> Diphosphate + Deamino-NAD+ (R03005, EC 2.7.7.18). Catalysed by nicotinate-nucleotide adenylyltransferase: nadD (PSHI8_05390).
5. Deamino-NAD+ => NAD+. ATP + Deamino-NAD+ + L-Glutamine + H2O <=> AMP + Diphosphate + NAD+ + L-Glutamate (R00257, EC 6.3.5.1). Catalysed by NAD+ synthase (glutamine-hydrolysing): nadE (PSHI8_17370).

Coenzyme A biosynthesis, pantothenate => CoA (module M00120, complete in this genome)
1. Pantothenate => D-4'-Phosphopantothenate. ATP + Pantothenate <=> ADP + D-4'-Phosphopantothenate (R03018, EC 2.7.1.33). Catalysed by type III pantothenate kinase: coaX (PSHI8_22650).
2. D-4'-Phosphopantothenate => (R)-4'-Phosphopantothenoyl-L-cysteine. CTP + D-4'-Phosphopantothenate + L-Cysteine <=> CMP + Diphosphate + (R)-4'-Phosphopantothenoyl-L-cysteine (R04231, EC 6.3.2.5). Catalysed by phosphopantothenoylcysteine decarboxylase / phosphopantothenate---cysteine ligase: coaBC (PSHI8_20100).
3. (R)-4'-Phosphopantothenoyl-L-cysteine => Pantetheine 4'-phosphate. (R)-4'-Phosphopantothenoyl-L-cysteine <=> Pantetheine 4'-phosphate + CO2 (R03269, EC 4.1.1.36). Catalysed by phosphopantothenoylcysteine decarboxylase / phosphopantothenate---cysteine ligase: coaBC.
4. Pantetheine 4'-phosphate => Dephospho-CoA. ATP + Pantetheine 4'-phosphate <=> Diphosphate + Dephospho-CoA (R03035, EC 2.7.7.3). Catalysed by pantetheine-phosphate adenylyltransferase: coaD (PSHI8_22180).
5. Dephospho-CoA => CoA. ATP + Dephospho-CoA <=> ADP + CoA (R00130, EC 2.7.1.24). Catalysed by dephospho-CoA kinase: coaE (PSHI8_01950).

Biotin biosynthesis, pimeloyl-ACP/CoA => biotin (module M00123, complete in this genome)
1. Pimeloyl-[acyl-carrier protein] => 8-Amino-7-oxononanoate. Pimeloyl-[acyl-carrier protein] + L-Alanine <=> 8-Amino-7-oxononanoate + Acyl-carrier protein + CO2 (R10124, EC 2.3.1.47). Catalysed by 8-amino-7-oxononanoate synthase: bioF (PSHI8_01310).
2. New starting compound: Pimeloyl-CoA => 8-Amino-7-oxononanoate. Pimeloyl-CoA + L-Alanine <=> 8-Amino-7-oxononanoate + CoA + CO2 (R03210, EC 2.3.1.47). Catalysed by 8-amino-7-oxononanoate synthase: bioF.
3. 8-Amino-7-oxononanoate => 7,8-Diaminononanoate. S-Adenosyl-L-methionine + 8-Amino-7-oxononanoate <=> S-Adenosyl-4-methylthio-2-oxobutanoate + 7,8-Diaminononanoate (R03231, EC 2.6.1.62). Catalysed by adenosylmethionine---8-amino-7-oxononanoate aminotransferase: bioA (PSHI8_01320).
4. 7,8-Diaminononanoate => Dethiobiotin. ATP + 7,8-Diaminononanoate + CO2 <=> ADP + Orthophosphate + Dethiobiotin (R03182, EC 6.3.3.3). Catalysed by dethiobiotin synthetase: bioD (PSHI8_01300).
5. Dethiobiotin => Biotin. Dethiobiotin + Sulfur donor + 2 S-Adenosyl-L-methionine + 2 e- + 2 H+ <=> Biotin + 2 L-Methionine + 2 5'-Deoxyadenosine (R01078, EC 2.8.1.6). Catalysed by biotin synthase: bioB (PSHI8_02030).

Adenine ribonucleotide biosynthesis, IMP => ADP,ATP (module M00049, complete in this genome)
1. IMP => N6-(1,2-Dicarboxyethyl)-AMP. GTP + IMP + L-Aspartate <=> GDP + Orthophosphate + N6-(1,2-Dicarboxyethyl)-AMP (R01135, EC 6.3.4.4). Catalysed by adenylosuccinate synthase: purA (PSHI8_09910).
2. N6-(1,2-Dicarboxyethyl)-AMP => AMP. N6-(1,2-Dicarboxyethyl)-AMP <=> Fumarate + AMP (R01083, EC 4.3.2.2). Catalysed by adenylosuccinate lyase: purB (PSHI8_20640).
3. AMP => ADP. ATP + AMP <=> 2 ADP (R00127, EC 2.7.4.3). Catalysed by adenylate kinase: adK (PSHI8_03350).
4. ADP => ATP. ATP + NDP <=> ADP + Nucleoside triphosphate (R00331, EC 2.7.4.6). Catalysed by nucleoside-diphosphate kinase: ndk.

C1-unit interconversion, prokaryotes (module M00140, complete in this genome)
1. Tetrahydrofolate => 5,10-Methylenetetrahydrofolate. 5,10-Methylenetetrahydrofolate + Glycine + H2O <=> Tetrahydrofolate + L-Serine (R00945, EC 2.1.2.1). Catalysed by glycine hydroxymethyltransferase: glyA1 (PSHI8_03330).
2. 5,10-Methylenetetrahydrofolate <=> 5,10-Methenyltetrahydrofolate. 5,10-Methylenetetrahydrofolate + NADP+ <=> 5,10-Methenyltetrahydrofolate + NADPH (R01220, EC 1.5.1.5). Catalysed by methylenetetrahydrofolate dehydrogenase (NADP+) / methenyltetrahydrofolate cyclohydrolase: folD (PSHI8_10190).
3. 5,10-Methenyltetrahydrofolate <=> 10-Formyltetrahydrofolate. 5,10-Methenyltetrahydrofolate + H2O <=> 10-Formyltetrahydrofolate + H+ (R01655, EC 3.5.4.9). Catalysed by methylenetetrahydrofolate dehydrogenase (NADP+) / methenyltetrahydrofolate cyclohydrolase: folD.
4. 10-Formyltetrahydrofolate => Tetrahydrofolate. Tetrahydrofolate + Formate + ATP <=> ADP + Orthophosphate + 10-Formyltetrahydrofolate (R00943, EC 6.3.4.3). Catalysed by formate--tetrahydrofolate ligase: fhs (PSHI8_11360).

Pantothenate biosynthesis, valine/L-aspartate => pantothenate (module M00119, complete in this genome)
1. L-Valine <=> 3-Methyl-2-oxobutanoic acid. L-Valine + 2-Oxoglutarate <=> 3-Methyl-2-oxobutanoic acid + L-Glutamate (R01214, EC 2.6.1.42). Catalysed by branched-chain amino acid aminotransferase: ilvE (PSHI8_20940).
2. 3-Methyl-2-oxobutanoic acid => 2-Dehydropantoate. 5,10-Methylenetetrahydrofolate + 3-Methyl-2-oxobutanoic acid + H2O <=> Tetrahydrofolate + 2-Dehydropantoate (R01226, EC 2.1.2.11). Catalysed by 3-methyl-2-oxobutanoate hydroxymethyltransferase: panB (PSHI8_20340).
3. 2-Dehydropantoate => (R)-Pantoate. Reaction R02472.
4. New starting compound: L-Aspartate => beta-Alanine. L-Aspartate <=> beta-Alanine + CO2 (R00489, EC 4.1.1.11). Catalysed by aspartate 1-decarboxylase: panD (PSHI8_17170).
5. (R)-Pantoate + beta-Alanine => Pantothenate. ATP + (R)-Pantoate + beta-Alanine <=> AMP + Diphosphate + Pantothenate (R02473, EC 6.3.2.1). Catalysed by pantoate--beta-alanine ligase: panC (PSHI8_05710).

Lipoic acid biosynthesis, plants and bacteria, octanoyl-ACP => dihydrolipoyl-E2/H (module M00881, complete in this genome)
1. Octanoyl-[acp] => [Lipoyl-carrier protein E2]-N6-octanoyl-L-lysine. Octanoyl-[acp] + Lipoyl-carrier protein E2 <=> [Lipoyl-carrier protein E2]-N6-octanoyl-L-lysine + Acyl-carrier protein (R12427, EC 2.3.1.181). Catalysed by lipoyl(octanoyl) transferase: lipB (PSHI8_22590).
2. [Lipoyl-carrier protein E2]-N6-octanoyl-L-lysine => Enzyme N6-(dihydrolipoyl)lysine. [Lipoyl-carrier protein E2]-N6-octanoyl-L-lysine + [Fe-S] cluster scaffold protein carrying a [4Fe-4S]2+ cluster + 2 S-Adenosyl-L-methionine + 2 Reduced [2Fe-2S] ferredoxin + 8 H+ <=> Enzyme N6-(dihydrolipoyl)lysine + [Fe-S] cluster scaffold protein + 2 Hydrogen sulfide + 4 Fe2+ + 2 L-Methionine + 2 5'-Deoxyadenosine + 2 Oxidized [2Fe-2S] ferredoxin (R12423, EC 2.8.1.8). Catalysed by lipoyl synthase: lipA (PSHI8_22580).
3. From the substrate of step 1: Octanoyl-[acp] => [Glycine cleavage system H]-N6-octanoyl-L-lysine. Octanoyl-[acp] + Glycine cleavage system H <=> [Glycine cleavage system H]-N6-octanoyl-L-lysine + Acyl-carrier protein (R12428, EC 2.3.1.181). Catalysed by lipoyl(octanoyl) transferase: lipB.
4. [Glycine cleavage system H]-N6-octanoyl-L-lysine => Dihydrolipoylprotein. [Glycine cleavage system H]-N6-octanoyl-L-lysine + [Fe-S] cluster scaffold protein carrying a [4Fe-4S]2+ cluster + 2 S-Adenosyl-L-methionine + 2 Reduced [2Fe-2S] ferredoxin + 8 H+ <=> Dihydrolipoylprotein + [Fe-S] cluster scaffold protein + 2 Hydrogen sulfide + 4 Fe2+ + 2 L-Methionine + 2 5'-Deoxyadenosine + 2 Oxidized [2Fe-2S] ferredoxin (R12424, EC 2.8.1.8). Catalysed by lipoyl synthase: lipA.

Glutathione biosynthesis, glutamate => glutathione (module M00118, complete in this genome)
1. L-Glutamate => gamma-L-Glutamyl-L-cysteine. ATP + L-Glutamate + L-Cysteine <=> ADP + Orthophosphate + gamma-L-Glutamyl-L-cysteine (R00894, EC 6.3.2.2). Catalysed by glutamate---cysteine ligase: gshA (PSHI8_22520).
2. gamma-L-Glutamyl-L-cysteine => Glutathione. ATP + gamma-L-Glutamyl-L-cysteine + Glycine <=> ADP + Orthophosphate + Glutathione (R00497, EC 6.3.2.3). Catalysed by glutathione synthase: gshB (PSHI8_22510).

Pimeloyl-ACP biosynthesis, BioC-BioH pathway, malonyl-ACP => pimeloyl-ACP (module M00572, partly present)
1. Malonyl-[acyl-carrier protein] => Malonyl-[acp] methyl ester. S-Adenosyl-L-methionine + Malonyl-[acyl-carrier protein] <=> S-Adenosyl-L-homocysteine + Malonyl-[acp] methyl ester (R09543, EC 2.1.1.197). Catalysed by malonyl-CoA O-methyltransferase: bioC (PSHI8_22380).
2. Malonyl-[acp] methyl ester => 3-Ketoglutaryl-[acp] methyl ester. Malonyl-[acp] methyl ester + Malonyl-[acyl-carrier protein] <=> 3-Ketoglutaryl-[acp] methyl ester + CO2 + Acyl-carrier protein (R10115, EC 2.3.1.179). Catalysed by 3-oxoacyl-[acyl-carrier-protein] synthase II: fabF (PSHI8_14420).
3. 3-Ketoglutaryl-[acp] methyl ester => 3-Hydroxyglutaryl-[acp] methyl ester. 3-Ketoglutaryl-[acp] methyl ester + NADPH + H+ <=> 3-Hydroxyglutaryl-[acp] methyl ester + NADP+ (R10116, EC 1.1.1.100). Catalysed by 3-oxoacyl-[acyl-carrier protein] reductase: PSHI8_02790, PSHI8_10950.
4. 3-Hydroxyglutaryl-[acp] methyl ester => Enoylglutaryl-[acp] methyl ester. 3-Hydroxyglutaryl-[acp] methyl ester <=> Enoylglutaryl-[acp] methyl ester + H2O (R10117, EC 4.2.1.59). Catalysed by 3-hydroxyacyl-[acyl-carrier-protein] dehydratase: fabZ (PSHI8_12420).
5. Enoylglutaryl-[acp] methyl ester => Glutaryl-[acp] methyl ester. Reaction R10118.
6. Glutaryl-[acp] methyl ester => 3-Ketopimeloyl-[acp] methyl ester. Glutaryl-[acp] methyl ester + Malonyl-[acyl-carrier protein] <=> 3-Ketopimeloyl-[acp] methyl ester + CO2 + Acyl-carrier protein (R10119, EC 2.3.1.179). Catalysed by 3-oxoacyl-[acyl-carrier-protein] synthase II: fabF.
7. 3-Ketopimeloyl-[acp] methyl ester => 3-Hydroxypimeloyl-[acp] methyl ester. 3-Ketopimeloyl-[acp] methyl ester + NADPH + H+ <=> 3-Hydroxypimeloyl-[acp] methyl ester + NADP+ (R10120, EC 1.1.1.100). Catalysed by 3-oxoacyl-[acyl-carrier protein] reductase: PSHI8_02790, PSHI8_10950.
8. 3-Hydroxypimeloyl-[acp] methyl ester => Enoylpimeloyl-[acp] methyl ester. 3-Hydroxypimeloyl-[acp] methyl ester <=> Enoylpimeloyl-[acp] methyl ester + H2O (R10121, EC 4.2.1.59). Catalysed by 3-hydroxyacyl-[acyl-carrier-protein] dehydratase: fabZ.
9. Enoylpimeloyl-[acp] methyl ester => Pimeloyl-[acyl-carrier protein] methyl ester. Reaction R10122.
10. Pimeloyl-[acyl-carrier protein] methyl ester => Pimeloyl-[acyl-carrier protein]. Reaction R09725.

Tetrahydrofolate biosynthesis, mediated by ribA and trpF, GTP => THF (module M00840, partly present)
1. GTP => 2,5-Diamino-6-(5-phospho-D-ribosylamino)pyrimidin-4(3H)-one. GTP + 4 H2O <=> Formate + 2,5-Diamino-6-(5-phospho-D-ribosylamino)pyrimidin-4(3H)-one + 2 Orthophosphate (R00425, EC 3.5.4.25). Catalysed by 3,4-dihydroxy 2-butanone 4-phosphate synthase / GTP cyclohydrolase II: ribBA (PSHI8_03230).
2. 2,5-Diamino-6-(5-phospho-D-ribosylamino)pyrimidin-4(3H)-one => Dihydroneopterin phosphate. Reaction R11072.
3. Dihydroneopterin phosphate => 7,8-Dihydroneopterin. Reaction R04621.
4. 7,8-Dihydroneopterin => 6-(Hydroxymethyl)-7,8-dihydropterin. 7,8-Dihydroneopterin <=> Glycolaldehyde + 6-(Hydroxymethyl)-7,8-dihydropterin (R03504, EC 4.1.2.25). Catalysed by 7,8-dihydroneopterin aldolase/epimerase/oxygenase: folB (PSHI8_22880).
5. 6-(Hydroxymethyl)-7,8-dihydropterin => 6-Hydroxymethyl-7,8-dihydropterin diphosphate. ATP + 6-(Hydroxymethyl)-7,8-dihydropterin <=> AMP + 6-Hydroxymethyl-7,8-dihydropterin diphosphate (R03503, EC 2.7.6.3). Catalysed by 2-amino-4-hydroxy-6-hydroxymethyldihydropteridine diphosphokinase: folK (PSHI8_20330).
6. From the product of step 4: 6-(Hydroxymethyl)-7,8-dihydropterin => Dihydropteroate. 6-(Hydroxymethyl)-7,8-dihydropterin + 4-Aminobenzoate <=> Dihydropteroate + H2O (R03066, EC 2.5.1.15). Catalysed by dihydropteroate synthase: folP (PSHI8_06830).
7. From the product of step 5: 6-Hydroxymethyl-7,8-dihydropterin diphosphate => Dihydropteroate. 6-Hydroxymethyl-7,8-dihydropterin diphosphate + 4-Aminobenzoate <=> Diphosphate + Dihydropteroate (R03067, EC 2.5.1.15). Catalysed by dihydropteroate synthase: folP.
8. Dihydropteroate => Dihydrofolate. ATP + Dihydropteroate + L-Glutamate <=> ADP + Orthophosphate + Dihydrofolate (R02237, EC 6.3.2.12, 6.3.2.17). Catalysed by dihydrofolate synthase / folylpolyglutamate synthase: folC (PSHI8_12720).
9. Dihydrofolate <=> Tetrahydrofolate. Tetrahydrofolate + NAD+ <=> Dihydrofolate + NADH + H+ (R00936, EC 1.5.1.3). Catalysed by dihydrofolate reductase: folA (PSHI8_14650). Alternatively: Tetrahydrofolate + NADP+ <=> Dihydrofolate + NADPH + H+ (R00939, EC 1.5.1.3). Catalysed by dihydrofolate reductase: folA.

Riboflavin biosynthesis, plants and bacteria, GTP => riboflavin/FMN/FAD (module M00125, partly present)
1. GTP => 2,5-Diamino-6-(5-phospho-D-ribosylamino)pyrimidin-4(3H)-one. Reaction R00425 (ribBA), as in step 1 of module M00840.
2. 2,5-Diamino-6-(5-phospho-D-ribosylamino)pyrimidin-4(3H)-one => 5-Amino-6-(5'-phosphoribosylamino)uracil. 2,5-Diamino-6-(5-phospho-D-ribosylamino)pyrimidin-4(3H)-one + H2O <=> 5-Amino-6-(5'-phosphoribosylamino)uracil + Ammonia (R03459, EC 3.5.4.26). Catalysed by diaminohydroxyphosphoribosylaminopyrimidine deaminase / 5-amino-6-(5-phosphoribosylamino)uracil reductase: ribD (PSHI8_03250).
3. 5-Amino-6-(5'-phosphoribosylamino)uracil => 5-Amino-6-(5'-phospho-D-ribitylamino)uracil. 5-Amino-6-(5'-phospho-D-ribitylamino)uracil + NADP+ <=> 5-Amino-6-(5'-phosphoribosylamino)uracil + NADPH + H+ (R03458, EC 1.1.1.193). Catalysed by diaminohydroxyphosphoribosylaminopyrimidine deaminase / 5-amino-6-(5-phosphoribosylamino)uracil reductase: ribD.
4. 5-Amino-6-(5'-phospho-D-ribitylamino)uracil => 5-Amino-6-(1-D-ribitylamino)uracil. Reaction R07280.
5. New starting compound: D-Ribulose 5-phosphate => L-3,4-Dihydroxybutan-2-one 4-phosphate. D-Ribulose 5-phosphate <=> L-3,4-Dihydroxybutan-2-one 4-phosphate + Formate (R07281, EC 4.1.99.12). Catalysed by 3,4-dihydroxy 2-butanone 4-phosphate synthase / GTP cyclohydrolase II: ribBA.
6. 5-Amino-6-(1-D-ribitylamino)uracil + L-3,4-Dihydroxybutan-2-one 4-phosphate => 6,7-Dimethyl-8-(D-ribityl)lumazine. 5-Amino-6-(1-D-ribitylamino)uracil + L-3,4-Dihydroxybutan-2-one 4-phosphate <=> 6,7-Dimethyl-8-(D-ribityl)lumazine + 2 H2O + Orthophosphate (R04457, EC 2.5.1.78). Catalysed by 6,7-dimethyl-8-ribityllumazine synthase: ribH (PSHI8_03220).
7. 6,7-Dimethyl-8-(D-ribityl)lumazine => Riboflavin. 2 6,7-Dimethyl-8-(D-ribityl)lumazine <=> Riboflavin + 5-Amino-6-(1-D-ribitylamino)uracil (R00066, EC 2.5.1.9). Catalysed by riboflavin synthase: ribE (PSHI8_03240).
8. Riboflavin => FMN. Reaction R00549.
9. FMN => FAD. Reaction R00161.

De novo pyrimidine biosynthesis, glutamine (+ PRPP) => UMP (module M00051, partly present)
1. L-Glutamine => Carbamoyl phosphate. 2 ATP + L-Glutamine + HCO3- + H2O <=> 2 ADP + Orthophosphate + L-Glutamate + Carbamoyl phosphate (R00575, EC 6.3.5.5). Catalysed by carbamoyl-phosphate synthase large subunit: carB (PSHI8_06770); carbamoyl-phosphate synthase small subunit: carA (PSHI8_06760).
2. Carbamoyl phosphate => N-Carbamoyl-L-aspartate. Carbamoyl phosphate + L-Aspartate <=> Orthophosphate + N-Carbamoyl-L-aspartate (R01397, EC 2.1.3.2). Catalysed by aspartate carbamoyltransferase catalytic subunit: pyrB (PSHI8_02730).
3. N-Carbamoyl-L-aspartate => (S)-Dihydroorotate. (S)-Dihydroorotate + H2O <=> N-Carbamoyl-L-aspartate (R01993, EC 3.5.2.3). Catalysed by dihydroorotase: pyrC (PSHI8_21820).
4. (S)-Dihydroorotate => Orotate. (S)-Dihydroorotate + Quinone <=> Orotate + Hydroquinone (R01868, EC 1.3.5.2). Catalysed by dihydroorotate dehydrogenase: pyrD (PSHI8_10340).
5. Orotate + 5-Phospho-alpha-D-ribose 1-diphosphate => Orotidine 5'-phosphate. Orotidine 5'-phosphate + Diphosphate <=> Orotate + 5-Phospho-alpha-D-ribose 1-diphosphate (R01870, EC 2.4.2.10). Catalysed by orotate phosphoribosyltransferase: pyrE (PSHI8_23040).
6. Orotidine 5'-phosphate => UMP. Orotidine 5'-phosphate <=> UMP + CO2 (R00965, EC 4.1.1.23). Catalysed by orotidine-5'-phosphate decarboxylase: pyrF (PSHI8_02340).

Ubiquinone biosynthesis, prokaryotes, chorismate (+ polyprenyl-PP) => ubiquinol (module M00117, partly present)
1. Chorismate <=> 4-Hydroxybenzoate. Reaction R01302.
2. 4-Hydroxybenzoate + all-trans-Polyprenyl diphosphate => 4-Hydroxy-3-polyprenylbenzoate. all-trans-Polyprenyl diphosphate + 4-Hydroxybenzoate <=> 4-Hydroxy-3-polyprenylbenzoate + Diphosphate (R05000, EC 2.5.1.39). Catalysed by 4-hydroxybenzoate polyprenyltransferase: ubiA (PSHI8_20530).
3. 4-Hydroxy-3-polyprenylbenzoate => 2-Polyprenylphenol. 2-Polyprenylphenol + CO2 <=> 4-Hydroxy-3-polyprenylbenzoate (R04985, EC 4.1.1.98). Catalysed by flavin prenyltransferase: ubiX (PSHI8_13790).
4. 2-Polyprenylphenol => 2-Polyprenyl-6-hydroxyphenol. Reaction R08768.
5. 2-Polyprenyl-6-hydroxyphenol => 2-Polyprenyl-6-methoxyphenol. 2-Polyprenyl-6-hydroxyphenol + S-Adenosyl-L-methionine <=> 2-Polyprenyl-6-methoxyphenol + S-Adenosyl-L-homocysteine (R08769, EC 2.1.1.222). Catalysed by 2-polyprenyl-6-hydroxyphenyl methylase / 3-demethylubiquinone-9 3-methyltransferase: ubiG (PSHI8_15070).
6. 2-Polyprenyl-6-methoxyphenol => 2-Methoxy-6-all-trans-polyprenyl-1,4-benzoquinol. 2-Polyprenyl-6-methoxyphenol + Oxygen <=> 2-Methoxy-6-all-trans-polyprenyl-1,4-benzoquinol + H2O (R12658, EC 1.14.13.-). Catalysed by 2-octaprenyl-6-methoxyphenol hydroxylase: PSHI8_21670.
7. 2-Methoxy-6-all-trans-polyprenyl-1,4-benzoquinol => 5-Methoxy-2-methyl-3-(all-trans-polyprenyl)benzene-1,4-diol. S-Adenosyl-L-methionine + 2-Methoxy-6-all-trans-polyprenyl-1,4-benzoquinol <=> S-Adenosyl-L-homocysteine + 5-Methoxy-2-methyl-3-(all-trans-polyprenyl)benzene-1,4-diol (R09737, EC 2.1.1.201). Catalysed by demethylmenaquinone methyltransferase / 2-methoxy-6-polyprenyl-1,4-benzoquinol methylase: ubiE (PSHI8_21900).
8. 5-Methoxy-2-methyl-3-(all-trans-polyprenyl)benzene-1,4-diol => 3-Demethylubiquinol. Reaction R12067.
9. 3-Demethylubiquinol => Ubiquinol. S-Adenosyl-L-methionine + 3-Demethylubiquinol <=> S-Adenosyl-L-homocysteine + Ubiquinol (R12657, EC 2.1.1.64). Catalysed by 2-polyprenyl-6-hydroxyphenyl methylase / 3-demethylubiquinone-9 3-methyltransferase: ubiG.

Pyridoxal phosphate biosynthesis, erythrose-4P => pyridoxal-P (module M00124, partly present)
1. D-Erythrose 4-phosphate <=> 4-Phospho-D-erythronate. Reaction R01825.
2. 4-Phospho-D-erythronate <=> 2-Oxo-3-hydroxy-4-phosphobutanoate. Reaction R04210.
3. 2-Oxo-3-hydroxy-4-phosphobutanoate <=> O-Phospho-4-hydroxy-L-threonine. O-Phospho-4-hydroxy-L-threonine + 2-Oxoglutarate <=> 2-Oxo-3-hydroxy-4-phosphobutanoate + L-Glutamate (R05085, EC 2.6.1.52). Catalysed by phosphoserine aminotransferase: serC-1 (PSHI8_15040).
4. O-Phospho-4-hydroxy-L-threonine => 2-Amino-3-oxo-4-phosphonooxybutyrate. O-Phospho-4-hydroxy-L-threonine + NAD+ <=> 2-Amino-3-oxo-4-phosphonooxybutyrate + NADH + H+ (R05681, EC 1.1.1.262). Catalysed by 4-hydroxythreonine-4-phosphate dehydrogenase: pdxA (PSHI8_21610).
5. 2-Amino-3-oxo-4-phosphonooxybutyrate => 3-Amino-2-oxopropyl phosphate. 2-Amino-3-oxo-4-phosphonooxybutyrate <=> 3-Amino-2-oxopropyl phosphate + CO2 (R07406, EC 1.1.1.262). Catalysed by 4-hydroxythreonine-4-phosphate dehydrogenase: pdxA.
6. 3-Amino-2-oxopropyl phosphate => Pyridoxine phosphate. 3-Amino-2-oxopropyl phosphate + 1-Deoxy-D-xylulose 5-phosphate <=> Pyridoxine phosphate + Orthophosphate + 2 H2O (R05838, EC 2.6.99.2). Catalysed by pyridoxine 5-phosphate synthase: pdxJ (PSHI8_14350).
7. Pyridoxine phosphate => Pyridoxal phosphate. Pyridoxine phosphate + Oxygen <=> Hydrogen peroxide + Pyridoxal phosphate (R00278, EC 1.4.3.5). Catalysed by pyridoxamine 5'-phosphate oxidase: pdxH (PSHI8_05980).

Molybdenum cofactor biosynthesis, GTP => molybdenum cofactor (module M00880, partly present)
1. GTP => (8S)-3',8-Cyclo-7,8-dihydroguanosine 5'-triphosphate. GTP + S-Adenosyl-L-methionine + Reduced acceptor <=> (8S)-3',8-Cyclo-7,8-dihydroguanosine 5'-triphosphate + 5'-Deoxyadenosine + L-Methionine + Acceptor (R09394, EC 4.1.99.22). Catalysed by GTP 3',8-cyclase: moaA (PSHI8_14560).
2. (8S)-3',8-Cyclo-7,8-dihydroguanosine 5'-triphosphate => Precursor Z. (8S)-3',8-Cyclo-7,8-dihydroguanosine 5'-triphosphate + H2O <=> Precursor Z + Diphosphate (R11372, EC 4.6.1.17). Catalysed by cyclic pyranopterin monophosphate synthase: moaC (PSHI8_21000).
3. Precursor Z => Molybdopterin. Precursor Z + 2 Thiocarboxy-[sulfur-carrier protein] <=> Molybdopterin + 2 Sulfur-carrier protein (R09395, EC 2.8.1.12). Catalysed by molybdopterin synthase catalytic subunit: moaE (PSHI8_08570).
4. Molybdopterin => Adenylated molybdopterin. ATP + Molybdopterin <=> Diphosphate + Adenylated molybdopterin (R09726, EC 2.7.7.75). Catalysed by molybdopterin adenylyltransferase: mogA (PSHI8_14670).
5. Adenylated molybdopterin => Molybdoenzyme molybdenum cofactor. Reaction R09735.

Further reactions
* Uroporphyrinogen III => Precorrin 2. 2 S-Adenosyl-L-methionine + Uroporphyrinogen III <=> 2 S-Adenosyl-L-homocysteine + Precorrin 2 (R03194, EC 2.1.1.107). Catalysed by uroporphyrin-III C-methyltransferase: PSHI8_05540, cobA-1 (PSHI8_17470).
* 2-Succinylbenzoyl-CoA => 1,4-Dihydroxy-2-naphthoyl-CoA. 2-Succinylbenzoyl-CoA <=> 1,4-Dihydroxy-2-naphthoyl-CoA + H2O (R07263, EC 4.1.3.36). Catalysed by naphthoate synthase: menB_1 (PSHI8_11210), menB_2 (PSHI8_17870).
* 1-Deoxy-D-xylulose 5-phosphate + Iminoglycine + Thiocarboxy-[sulfur-carrier protein] => 2-[(2R,5Z)-2-Carboxy-4-methylthiazol-5(2H)-ylidene]ethyl phosphate. 1-Deoxy-D-xylulose 5-phosphate + Iminoglycine + Thiocarboxy-[sulfur-carrier protein] <=> 2-[(2R,5Z)-2-Carboxy-4-methylthiazol-5(2H)-ylidene]ethyl phosphate + Sulfur-carrier protein + 2 H2O (R10247, EC 2.8.1.10). Catalysed by thiazole synthase: thiG (PSHI8_10870).
* Aminoimidazole ribotide => 4-Amino-2-methyl-5-(phosphooxymethyl)pyrimidine. Aminoimidazole ribotide + S-Adenosyl-L-methionine <=> 4-Amino-2-methyl-5-(phosphooxymethyl)pyrimidine + 5'-Deoxyadenosine + L-Methionine + Formate + CO (R03472, EC 4.1.99.17). Catalysed by phosphomethylpyrimidine synthase: thiC (PSHI8_10900).
* Thiamin monophosphate => Thiamin diphosphate. ATP + Thiamin monophosphate <=> ADP + Thiamin diphosphate (R00617, EC 2.7.4.16). Catalysed by thiamine-monophosphate kinase: thiL (PSHI8_02370).
* Demethylmenaquinol => Menaquinol. Demethylmenaquinol + S-Adenosyl-L-methionine <=> Menaquinol + S-Adenosyl-L-homocysteine (R09736, EC 2.1.1.163). Catalysed by demethylmenaquinone methyltransferase / 2-methoxy-6-polyprenyl-1,4-benzoquinol methylase: ubiE.
* Adenosyl cobyrinate hexaamide => Adenosyl cobinamide. ATP + Adenosyl cobyrinate hexaamide + (R)-1-Aminopropan-2-ol <=> ADP + Orthophosphate + Adenosyl cobinamide (R07302, EC 6.3.1.10). Catalysed by adenosylcobinamide-phosphate synthase: cobD (PSHI8_14730).
* Adenosyl cobyrinate hexaamide => Adenosyl cobinamide phosphate. Adenosyl cobyrinate hexaamide + D-1-Aminopropan-2-ol O-phosphate + ATP <=> Adenosyl cobinamide phosphate + ADP + Orthophosphate (R06529, EC 6.3.1.10). Catalysed by adenosylcobinamide-phosphate synthase: cobD.
* Coproporphyrin III => Fe-coproporphyrin III. Fe-coproporphyrin III + 2 H+ <=> Coproporphyrin III + Fe2+ (R11329, EC 4.99.1.9). Catalysed by protoporphyrin/coproporphyrin ferrochelatase: hemH.
* UDP-glucose => UDP-glucuronate. UDP-glucose + H2O + 2 NAD+ <=> UDP-glucuronate + 2 NADH + 2 H+ (R00286, EC 1.1.1.22). Catalysed by UDPglucose 6-dehydrogenase: udg (PSHI8_14950).
* (2R)-O-Phospho-3-sulfolactate => (2R)-3-Sulfolactate. (2R)-O-Phospho-3-sulfolactate + H2O <=> (2R)-3-Sulfolactate + Orthophosphate (R05789, EC 3.1.3.71). Catalysed by 2-phosphosulfolactate phosphatase: comB (PSHI8_12060).
* (2R)-3-Sulfolactate => 3-Sulfopyruvate. (2R)-3-Sulfolactate + NAD+ <=> 3-Sulfopyruvate + NADH + H+ (R07136, EC 1.1.1.337). Catalysed by L-2-hydroxycarboxylate dehydrogenase (NAD+): PSHI8_17920.
* 8-Amino-7-(carboxyamino)nonanoate => Dethiobiotin. 8-Amino-7-(carboxyamino)nonanoate + ATP <=> Dethiobiotin + ADP + Orthophosphate (R12934, EC 6.3.3.3). Catalysed by dethiobiotin synthetase: bioD.
* Heme => Heme O. Heme + H2O + trans,trans-Farnesyl diphosphate <=> Heme O + Diphosphate (R07411, EC 2.5.1.141). Catalysed by heme o synthase: ctaB (PSHI8_22280).
* GTP => 7,8-Dihydroneopterin 3'-triphosphate. GTP + H2O <=> 7,8-Dihydroneopterin 3'-triphosphate + Formate (R00424, EC 3.5.4.16). Catalysed by GTP cyclohydrolase IA: folE (PSHI8_03480).
* NAD+ => NADP+. ATP + NAD+ <=> ADP + NADP+ (R00104, EC 2.7.1.23). Catalysed by NAD+ kinase: nadK (PSHI8_20400).
* Dihydrofolate <=> Folate. Dihydrofolate + NAD+ <=> Folate + NADH + H+ (R02235, EC 1.5.1.3). Catalysed by dihydrofolate reductase: folA.
* Folate => Tetrahydrofolate. Tetrahydrofolate + 2 NAD+ <=> Folate + 2 NADH + 2 H+ (R00937, EC 1.5.1.3). Catalysed by dihydrofolate reductase: folA.
* Tetrahydrofolate <=> THF-L-glutamate. ATP + Tetrahydrofolate + L-Glutamate <=> ADP + Orthophosphate + THF-L-glutamate (R00942, EC 6.3.2.17). Catalysed by dihydrofolate synthase / folylpolyglutamate synthase: folC.
* Folate => Tetrahydrofolate. Tetrahydrofolate + 2 NADP+ <=> Folate + 2 NADPH + 2 H+ (R00940, EC 1.5.1.3). Catalysed by dihydrofolate reductase: folA.
* Dihydrofolate <=> Folate. Dihydrofolate + NADP+ <=> Folate + NADPH + H+ (R02236, EC 1.5.1.3). Catalysed by dihydrofolate reductase: folA.
* L-Methionine => S-Adenosyl-L-methionine. Orthophosphate + Diphosphate + S-Adenosyl-L-methionine <=> ATP + L-Methionine + H2O (R00177, EC 2.5.1.6). Catalysed by S-adenosylmethionine synthetase: metK (PSHI8_22990).
* L-Cysteine => [Enzyme]-S-sulfanylcysteine. [Enzyme]-cysteine + L-Cysteine <=> [Enzyme]-S-sulfanylcysteine + L-Alanine (R07460, EC 2.8.1.7). Catalysed by cysteine desulfurase: iscS (PSHI8_08730).
* 7,8-Dihydrobiopterin => Tetrahydrobiopterin. Tetrahydrobiopterin + NADP+ <=> 7,8-Dihydrobiopterin + NADPH + H+ (R11765, EC 1.5.1.3). Catalysed by dihydrofolate reductase: folA.
* THF-polyglutamate <=> THF-polyglutamate. ATP + THF-polyglutamate(n) + L-Glutamate <=> ADP + Orthophosphate + THF-polyglutamate(n+1) (R04241, EC 6.3.2.17). Catalysed by dihydrofolate synthase / folylpolyglutamate synthase: folC.

Modules complete in this genome
* Adenine ribonucleotide biosynthesis, IMP => ADP,ATP (M00049)
* Pyrimidine ribonucleotide biosynthesis, UMP => UDP/UTP,CDP/CTP (M00052)
* C1-unit interconversion, prokaryotes (M00140)
* NAD biosynthesis, aspartate => quinolinate => NAD (M00115)
* Glutathione biosynthesis, glutamate => glutathione (M00118)
* Pantothenate biosynthesis, valine/L-aspartate => pantothenate (M00119)
* Coenzyme A biosynthesis, pantothenate => CoA (M00120)
* Heme biosynthesis, plants and bacteria, glutamate => heme (M00121)
* Biotin biosynthesis, pimeloyl-ACP/CoA => biotin (M00123)
* Lipoic acid biosynthesis, plants and bacteria, octanoyl-ACP => dihydrolipoyl-E2/H (M00881)
